C_beijerinckii_13821 (DriesClose/Validation-PaRMMoSaHN): phosphatidate biosynthesis (yeast)
Organism: an organism or community that the file does not name
3 reactions and 2 genes.

1. sn-Glycerol-3-phosphate:NAD+ 2-oxidoreductase, EC 1.1.1.94
   H+ + NADH + Glycerone-phosphate => NAD + Glycerol-3-phosphate  (cytosol)
   Genes: EGBHEG_19340

2. 1-Palmitoylglycerol-3-phosphate:NADP+ oxidoreductase, EC 1.1.1.101
   NADP + 1-Palmitoylglycerol 3-phosphate <=> NADPH + Palmitoylglycerone phosphate  (cytosol)
   Genes: EGBHEG_14345

3. rxn06663, EC 1.1.1.101
   NADP + 1-Alkyl-sn-glycero-3-phosphate <=> H+ + NADPH + O-Alkylglycerone phosphate  (cytosol)
   Genes: EGBHEG_14345